One subsystem of Gut microbiome atlas model msp_0646, a genome-scale metabolic model of [Bacteroides] sp. 43 108 (metagenomic species pangenome msp_0646): 3 reactions.
The model file names no subsystems; reactions are grouped by the subsystem or pathway that their identifiers have in BiGG, VMH, KEGG or MetaCyc, so a group may be only a fragment of its pathway.

- PPi + Biotinyl-5-AMP → ATP + H+ + BIOT in the cytosol. Biotin:CoA ligase (AMP-forming) (EC 6.2.1.11, 6.3.4.9, 6.3.4.10, 6.3.4.11, 6.3.4.15), no gene assigned.
- L-Alanine + H+ + Pimeloyl-CoA → CoA + CO2 + 8-Amino-7-oxononanoate in the cytosol. 6-Carboxyhexanoyl-CoA:L-alanine C-carboxyhexanoyltransferase (EC 2.3.1.47), no gene assigned.
- Biotinyl-5-AMP + Apo-[carboxylase] → AMP + Holo-[carboxylase] in the cytosol. Biotinyl-5'-AMP:apo-[carboxylase] ligase (AMP-forming) (EC 6.3.4.9, 6.3.4.10, 6.3.4.11, 6.3.4.15), no gene assigned.

Subsystem: Biotin metabolism